GFM_TBhypometabat9906_SEED_model (celawson87/reverseEcology): Histidine metabolism
Organism: an organism or community that the file does not name
7 reactions and 10 genes.
The model file names no subsystems; reactions are grouped by the subsystem or pathway that their identifiers have in BiGG, VMH, KEGG or MetaCyc, so a group may be only a fragment of its pathway.

- Imidazole acetaldehyde + H2O + NAD => 2 H+ + NADH + 4-Imidazoleacetate in the cytosol_0. Imidazole acetaldehyde:NAD+ oxidoreductase (EC 1.2.1.3), encoded by kb|g.234916.CDS.866 or kb|g.234916.CDS.187 or kb|g.234916.CDS.227 or kb|g.234916.CDS.388 or kb|g.234916.CDS.226.
- L-Histidinol + NAD <=> L-Histidinal + H+ + NADH in the cytosol_0. L-Histidinol:NAD+ oxidoreductase (EC 1.1.1.23), encoded by kb|g.234916.CDS.802.
- L-Histidinal + H2O + NAD => 2 H+ + L-Histidine + NADH in the cytosol_0. L-Histidinal:NAD+ oxidoreductase (EC 1.1.1.23), encoded by kb|g.234916.CDS.802.
- ATP + PRPP => PPi + Phosphoribosyl-ATP in the cytosol_0. 1-(5-Phospho-D-ribosyl)-ATP:pyrophosphate phosphoribosyl-transferase (EC 2.4.2.17), encoded by kb|g.234916.CDS.801.
- phosphoribulosylformimino-AICAR-phosphate + L-Glutamine => H+ + AICAR + L-Glutamate + D-erythro-imidazol-glycerol-phosphate in the cytosol_0. Imidazole-glycerol-3-phosphate synthase (EC 2.4.2.-, 4.1.3.-, 4.3.2.10), encoded by unknown gene and kb|g.234916.CDS.804.
- Formamide + L-Glutamate => N-Formimino-L-glutamate + H2O in the cytosol_0. N-Formimino-L-glutamate formiminohydrolase (EC 3.5.3.8), encoded by kb|g.234916.CDS.108.
- D-erythro-imidazol-glycerol-phosphate => imidazole acetol-phosphate + H2O in the cytosol_0. D-erythro-1-(Imidazol-4-yl)glycerol 3-phosphate hydro-lyase (EC 4.2.1.19), encoded by kb|g.234916.CDS.803.

Genes: kb|g.234916.CDS.866, kb|g.234916.CDS.187, kb|g.234916.CDS.227, kb|g.234916.CDS.388, kb|g.234916.CDS.226, kb|g.234916.CDS.802, kb|g.234916.CDS.803, kb|g.234916.CDS.108, kb|g.234916.CDS.801, kb|g.234916.CDS.804